Organism: Homo sapiens
Category: Metabolic

## Reactions and transport
1. NADH + Dihydroxyacetone phosphate + Hydrogen Ion => NAD + Glycerol 3-phosphate; catalyst: Glycerol-3-phosphate dehydrogenase [NAD(+)], cytoplasmic (GPD1)
2. Glycerol 3-phosphate + Adrenoyl-CoA => Coenzyme A + LPA(22:4(7Z,10Z,13Z,16Z)/0:0); catalyst: Glycerol-3-phosphate acyltransferase 1, mitochondrial (GPAM)
3. Osbondoyl-CoA + LPA(22:4(7Z,10Z,13Z,16Z)/0:0) => Coenzyme A + PA(22:4(7Z,10Z,13Z,16Z)/22:5(4Z,7Z,10Z,13Z,16Z)); catalyst: 1-acyl-sn-glycerol-3-phosphate acyltransferase alpha (AGPAT1)
4. Water + PA(22:4(7Z,10Z,13Z,16Z)/22:5(4Z,7Z,10Z,13Z,16Z)) => DG(22:4(7Z,10Z,13Z,16Z)/22:5(4Z,7Z,10Z,13Z,16Z)/0:0) + Phosphate; catalyst: Phosphatidate phosphatase LPIN1 (LPIN1)
5. Clupanodonoyl-CoA + DG(22:4(7Z,10Z,13Z,16Z)/22:5(4Z,7Z,10Z,13Z,16Z)/0:0) => Coenzyme A + TG(22:4(7Z,10Z,13Z,16Z)/22:5(4Z,7Z,10Z,13Z,16Z)/22:5(7Z,10Z,13Z,16Z,19Z)); catalyst: Diacylglycerol O-acyltransferase 1 (DGAT1)

## Linked pathways
Glycolysis via Dihydroxyacetone phosphate

## Proteins
Glycerol-3-phosphate acyltransferase 1, mitochondrial (GPAM, Q9HCL2); Glycerol-3-phosphate dehydrogenase [NAD(+)], cytoplasmic (GPD1, P21695); 1-acyl-sn-glycerol-3-phosphate acyltransferase alpha (AGPAT1, Q99943); Diacylglycerol O-acyltransferase 1 (DGAT1, O75907); Phosphatidate phosphatase LPIN1 (LPIN1, Q14693)

## Metabolites
Adrenoyl-CoA; Clupanodonoyl-CoA; Coenzyme A; DG(22:4(7Z,10Z,13Z,16Z)/22:5(4Z,7Z,10Z,13Z,16Z)/0:0); Dihydroxyacetone phosphate; Glycerol 3-phosphate; Hydrogen Ion; LPA(22:4(7Z,10Z,13Z,16Z)/0:0); NAD; NADH; Osbondoyl-CoA; PA(22:4(7Z,10Z,13Z,16Z)/22:5(4Z,7Z,10Z,13Z,16Z)); Phosphate; TG(22:4(7Z,10Z,13Z,16Z)/22:5(4Z,7Z,10Z,13Z,16Z)/22:5(7Z,10Z,13Z,16Z,19Z)); Water

## Description
A triglyceride (TG, triacylglycerol, TAG, or triacylglyceride) is an ester derived from glycerol and three fatty acids. Triglycerides are the main constituents of body fat in humans and other animals, as well as vegetable fat. They are also present in the blood to enable the bidirectional transference of adipose fat and blood glucose from the liver, and are a major component of human skin oils. (Wikipedia) De novo biosynthesis of triglycerides is also known as the phosphatidic acid pathway, and it is mainly associated with the liver and adipose tissue. All membrane-localized enzymes are coloured dark green in the image. First, dihydroxyacetone phosphate (or glycerone phosphate) from glycolysis is used by the cytosolic enzyme glycerol-3-phosphate dehydrogenase [NAD(+)] to synthesize sn-glycerol 3-phosphate. Second, the mitochondrial outer membrane enzyme glycerol-3-phosphate acyltransferase esterifies an acyl-group to the sn-1 position of sn-glycerol 3-phosphate to form 1-acyl-sn-glycerol 3-phosphate (lysophosphatidic acid or LPA). The next three steps are localized to the endoplasmic reticulum membrane. The enzyme 1-acyl-sn-glycerol-3-phosphate acyltransferase converts LPA into phosphatidic acid (1,2-diacyl-sn-glycerol 3-phosphate) by esterifying an acyl-group to the sn-2 position of the glycerol backbone. Next, magnesium-dependent phosphatidate phosphatase catalyzes the conversion of phosphatidic acid into diacylglycerol. Last, the enzyme diacylglycerol O-acyltransferase synthesizes triacylglycerol from diacylglycerol and a fatty acyl-CoA.

## References
PMID 18238778, PMID 21873652, PMID 16214399, PMID 8944226, PMID 24549054, PMID 7772607, PMID 14702039, PMID 17974005

Pathway: De Novo Triacylglycerol Biosynthesis TG(22:4(7Z,10Z,13Z,16Z)/22:5(4Z,7Z,10Z,13Z,16Z)/22:5(7Z,10Z,13Z,16Z,19Z)) (SMP0025386, PW026261)